Results_SteadyCom_no_CO2_0.2 (Riemer1818/cattlelyst_models_2021): Transport (part 1 of 2)
Organism: an organism or community that the file does not name
221 reactions and 266 genes.
The model file names no subsystems; reactions are grouped by the subsystem or pathway that their identifiers have in BiGG, VMH, KEGG or MetaCyc, so a group may be only a fragment of its pathway.

reaction | equation | compartment | EC | gene rule | PMID
Arabinose modified core oligosaccharide lipid A transport via ABC system (periplasm to extracellular) | 4-Amino-4-deoxy-L-arabinose modified core oligosaccharide lipid A [periplasm] + ATP [cytosol] + H2O [cytosol] -> 4-Amino-4-deoxy-L-arabinose modified core oligosaccharide lipid A [extracellular space] + ADP [cytosol] + H(+) [cytosol] + phosphate [cytosol] | several | - | - | -
adenine transport via diffusion (extracellular to periplasm) | adenine [extracellular space] <-> adenine [periplasm] | several | - | - | -
Adenine transport via proton symport (reversible) (periplasm) | adenine [periplasm] + H(+) [periplasm] <-> adenine [cytosol] + H(+) [cytosol] | several | - | MCA1664 | -
Arsenite efflux via ATP hydrolysis (periplasm) | Arsenite [cytosol] + ATP [cytosol] + H2O [cytosol] -> ADP [cytosol] + Arsenite [periplasm] + H(+) [cytosol] + phosphate [cytosol] | several | - | MCA1346 and MCA0791 | -
Arsenite transport via diffusion (extracellular to periplasm) | Arsenite [extracellular space] <-> Arsenite [periplasm] | several | - | - | -
Arsenite transport via proton antiport (periplasm) | Arsenite [cytosol] + H(+) [periplasm] -> Arsenite [periplasm] + H(+) [cytosol] | several | - | MCA0791 | -
L-aspartate(1-) transport via diffusion (extracellular to periplasm) | L-aspartate(1-) [extracellular space] <-> L-aspartate(1-) [periplasm] | several | - | - | -
Aspartate transport via proton symport (2 H) (periplasm) | L-aspartate(1-) [periplasm] + 2 H(+) [periplasm] -> L-aspartate(1-) [cytosol] + 2 H(+) [cytosol] | several | - | MCA1872 | -
ATP synthase F0 - H+ - complex V | ADP [cytosol] + 4 H(+) [periplasm] + phosphate [cytosol] -> ATP [cytosol] + H2O [cytosol] + 3 H(+) [cytosol] | several | - | (MCA0005 and MCA0006 and MCA0007 and MCA0008 and MCA0009 and MCA0010 and MCA0011 and MCA0012 and MCA0013) or (MCA2699 and MCA2700 and MCA2701 and MCA2707 and MCA2708 and MCA1556 and MCA3021) | -
Calcium efflux via ABC system (periplasm) | ATP [cytosol] + Ca(2+) [cytosol] + H2O [cytosol] -> ADP [cytosol] + Ca(2+) [periplasm] + H(+) [cytosol] + phosphate [cytosol] | several | - | MCA0095 or MCA0449 or MCA1004 or MCA1761 | -
Ca(2+) transport via diffusion (extracellular to periplasm) | Ca(2+) [extracellular space] <-> Ca(2+) [periplasm] | several | - | - | -
Calcium / sodium antiporter (1:1) | Ca(2+) [cytosol] + Na(+) [periplasm] <-> Ca(2+) [periplasm] + Na(+) [cytosol] | several | - | MCA0850 | -
Na(+)-translocating NADH-quinone - NQR | H(+) [cytosol] + 2 Na(+) [cytosol] + NADH(2-) [cytosol] + Ubiquinone-8 [mitochondrial intermembrane space] -> 2 Na(+) [periplasm] + NAD(+) [cytosol] + Ubiquinol-8 [mitochondrial intermembrane space] | several | - | MCA2389 and MCA2388 and MCA2387 and MCA2386 and MCA2385 and MCA2384 | -
ATP synthase F0 - Na+ - complex V | ADP [cytosol] + H(+) [cytosol] + 3 Na(+) [periplasm] + phosphate [cytosol] -> ATP [cytosol] + H2O [cytosol] + 3 Na(+) [cytosol] | several | - | (MCA0005 and MCA0006 and MCA0007 and MCA0008 and MCA0009 and MCA0010 and MCA0011 and MCA0012 and MCA0013) or (MCA2699 and MCA2700 and MCA2701 and MCA2707 and MCA2708 and MCA1556 and MCA3021) | -
Sodium transport out via proton antiport (cytoplasm to periplasm) | H(+) [periplasm] + Na(+) [cytosol] -> H(+) [cytosol] + Na(+) [periplasm] | several | - | MCA0545 or MCA1700 or MCA1762 or MCA2058 or MCA2735 | -
Na(+) transport via diffusion (extracellular to periplasm) | Na(+) [extracellular space] <-> Na(+) [periplasm] | several | - | - | -
Phosphate transport in via three Na+ symporter (periplasm) | 3 Na(+) [periplasm] + phosphate [periplasm] -> 3 Na(+) [cytosol] + phosphate [cytosol] | several | - | MCA0070 | -
Pyruvate transport via sodium symport | Na(+) [periplasm] + pyruvate [periplasm] -> Na(+) [cytosol] + pyruvate [cytosol] | several | - | MCA1875 | -
Calcium (Ca+2) transport out via proton antiport (periplasm) | Ca(2+) [cytosol] + H(+) [periplasm] -> Ca(2+) [periplasm] + H(+) [cytosol] | several | - | MCA0545 or MCA0142 or MCA1907 | -
Cadmium transport via diffusion (extracellular to periplasm) | Cadmium [extracellular space] <-> Cadmium [periplasm] | several | - | - | -
Cadmium (+2) transport in via permease (no H+) | Cadmium [periplasm] -> Cadmium [cytosol] | several | - | MCA0974 or MCA0975 or MCA1728 or MCA2417 | -
Cadmium (Cd+2) transport out via proton antiport (periplasm) | 2 Cadmium [cytosol] + H(+) [periplasm] -> 2 Cadmium [periplasm] + H(+) [cytosol] | several | - | MCA0079 or MCA1239 or MCA1298 or MCA1767 or MCA0978 | -
Cadmium transport out via antiport (periplasm) | Cadmium [cytosol] + H(+) [periplasm] + K(+) [periplasm] -> Cadmium [periplasm] + H(+) [cytosol] + K(+) [cytosol] | several | - | MCA1900 | -
Potassium transport out via proton antiport (periplasm) | H(+) [periplasm] + K(+) [cytosol] -> H(+) [cytosol] + K(+) [periplasm] | several | - | MCA0545 or MCA1519 or MCA1760 or MCA0928 | -
Potassium ABC transporter (periplasm) | ATP [cytosol] + H2O [cytosol] + K(+) [periplasm] -> ADP [cytosol] + H(+) [cytosol] + K(+) [cytosol] + phosphate [cytosol] | several | - | MCA2216 and MCA2215 and MCA2217 | -
Potassium transport in via proton symport (periplasm) | H(+) [periplasm] + K(+) [periplasm] -> H(+) [cytosol] + K(+) [cytosol] | several | - | MCA2041 or MCA0976 | -
K(+) transport via diffusion (extracellular to periplasm) | K(+) [extracellular space] <-> K(+) [periplasm] | several | - | - | -
Zinc transport out via antiport (periplasm) | H(+) [periplasm] + K(+) [periplasm] + Zinc [cytosol] -> H(+) [cytosol] + K(+) [cytosol] + Zinc [periplasm] | several | - | MCA1900 | -
Zinc transport via diffusion (extracellular to periplasm) | Zinc [extracellular space] <-> Zinc [periplasm] | several | - | - | -
Zinc transport in via permease (no H+) | Zinc [periplasm] -> Zinc [cytosol] | several | - | MCA0974 or MCA0975 or MCA1728 or MCA2417 | -
Zinc (Zn+2) transport out via proton antiport (periplasm) | H(+) [periplasm] + 2 Zinc [cytosol] -> H(+) [cytosol] + 2 Zinc [periplasm] | several | - | MCA0079 or MCA1239 or MCA1298 or MCA1767 or MCA0978 or MCA2324 | -
methane transport via diffusion (extracellular to periplasm) | methane [extracellular space] <-> methane [periplasm] | several | - | - | -
Diffusion CH4 between Periplasm and Cytosol | methane [periplasm] <-> methane [cytosol] | several | - | - | -
particulate Methane Monooxygenase | methane [periplasm] + dioxygen [periplasm] + Ubiquinol-8 [mitochondrial intermembrane space] -> H2O [periplasm] + methanol [periplasm] + Ubiquinone-8 [mitochondrial intermembrane space] | several | - | ((MCA1796 and MCA1797 and MCA1798) or (MCA2853 and MCA2854 and MCA2855)) and MCA0295 | - Closed in the default model.
methanol transport via diffusion (extracellular to periplasm) | methanol [extracellular space] <-> methanol [periplasm] | several | - | - | -
Methanol reversible transport via diffusion (periplasm) | methanol [periplasm] <-> methanol [cytosol] | several | - | - | -
Cold lipid A transport via ABC system (periplasm to extracellular) | ATP [cytosol] + H2O [cytosol] + Cold adapted KDO(2)-lipid (A) [periplasm] -> ADP [cytosol] + H(+) [cytosol] + Cold adapted KDO(2)-lipid (A) [extracellular space] + phosphate [cytosol] | several | - | - | -
Cl(-) transport via diffusion (extracellular to periplasm) | Cl(-) [extracellular space] <-> Cl(-) [periplasm] | several | - | - | -
Chloride transport out via proton antiport (2:1) (periplasm) | 2 Cl(-) [periplasm] + H(+) [cytosol] -> 2 Cl(-) [cytosol] + H(+) [periplasm] | several | - | MCA2509 | -
Chloride transport via Bestrophin channel | Cl(-) [periplasm] -> Cl(-) [cytosol] | several | - | MCA2692 or MCA3057 | - Closed in the default model.
CO2 transporter via diffusion | CO(2) [cytosol] <-> CO(2) [extracellular space] | several | - | - | -
Co(2+) transport via diffusion (extracellular to periplasm) | Co(2+) [extracellular space] <-> Co(2+) [periplasm] | several | - | - | -
Cobalt transport in via permease (no H+) | Co(2+) [periplasm] -> Co(2+) [cytosol] | several | - | MCA0974 or MCA0975 or MCA1728 or MCA2417 | -
Cobalt (Co+2) transport out via proton antiport (periplasm) | 2 Co(2+) [cytosol] + H(+) [periplasm] -> 2 Co(2+) [periplasm] + H(+) [cytosol] | several | - | MCA0079 or MCA1239 or MCA1298 or MCA1767 or MCA0978 or MCA2720 | -
Core oligosaccharide lipid A transport via ABC system (periplasm) | ATP [cytosol] + Core oligosaccharide lipid A [cytosol] + H2O [cytosol] -> ADP [cytosol] + Core oligosaccharide lipid A [periplasm] + H(+) [cytosol] + phosphate [cytosol] | several | - | - | -
Core oligosaccharide lipid A transport via ABC system (periplasm to extracellular) | ATP [cytosol] + Core oligosaccharide lipid A [periplasm] + H2O [cytosol] -> ADP [cytosol] + colipa_e [extracellular space] + H(+) [cytosol] + phosphate [cytosol] | several | - | - | -
CO transporter via diffusion | carbon monoxide(1+) [cytosol] <-> carbon monoxide(1+) [extracellular space] | several | - | - | -
Cu2+ transport via diffusion (extracellular to periplasm) | Cu2+ [extracellular space] <-> Cu2+ [periplasm] | several | - | - | -
Copper transport in via permease (no H+) | Cu2+ [periplasm] -> Cu2+ [cytosol] | several | - | MCA0975 or MCA1728 or MCA2417 | -
Copper (Cu+2) ABC transporter (periplasm) | ATP [cytosol] + Cu2+ [cytosol] + H2O [cytosol] -> ADP [cytosol] + Cu2+ [periplasm] + H(+) [cytosol] + phosphate [cytosol] | several | - | MCA0705 or MCA2072 or MCA2264 | -
3-Dimethylubiquinonol 3-methyltransferase | 2-Octaprenyl-3-methyl-5-hydroxy-6-methoxy-1,4-benzoquinol [cytosol] + S-adenosyl-L-methionine [cytosol] -> S-adenosyl-L-homocysteine [cytosol] + H(+) [cytosol] + Ubiquinol-8 [mitochondrial intermembrane space] | several | - | MCA1164 or MCA1272 | -
Enterobacterial common antigen (x4) core oligosaccharide lipid A transport via ABC system (periplasm to extracellular) | ATP [cytosol] + (enterobacterial common antigen)x4 core oligosaccharide lipid A [periplasm] + H2O [cytosol] -> ADP [cytosol] + (enterobacterial common antigen)x4 core oligosaccharide lipid A [extracellular space] + H(+) [cytosol] + phosphate [cytosol] | several | - | - | -
Phosphoethanolamine lipid A transport via ABC system (periplasm to extracellular) | ATP [cytosol] + Phosphoethanolamine KDO(2)-lipid (A) [periplasm] + H2O [cytosol] -> ADP [cytosol] + Phosphoethanolamine KDO(2)-lipid (A) [extracellular space] + H(+) [cytosol] + phosphate [cytosol] | several | - | - | -
formaldehyde transport via diffusion (extracellular to periplasm) | formaldehyde [extracellular space] <-> formaldehyde [periplasm] | several | - | - | -
Diffusion Formaldehyde between Periplasm and Cytosol | formaldehyde [periplasm] <-> formaldehyde [cytosol] | several | - | - | -
dye-linked formaldehyde dehydrogenase | formaldehyde [cytosol] + H2O [cytosol] + Ubiquinone-8 [mitochondrial intermembrane space] -> formate [cytosol] + H(+) [cytosol] + Ubiquinol-8 [mitochondrial intermembrane space] | several | - | MCA2155 | -
fe2_p transport via diffusion (extracellular to periplasm) | fe2_p [extracellular space] <-> fe2_p [periplasm] | several | - | - | -
Iron (II) transport via ABC system (GTP) (periplasm) | fe2_p [periplasm] + GTP [cytosol] + H2O [cytosol] -> Fe(2+) [cytosol] + GDP(2-) [cytosol] + H(+) [cytosol] + phosphate [cytosol] | several | - | MCA1097 | -
Iron (+2) transport in via permease (no H+) | fe2_p [periplasm] -> Fe(2+) [cytosol] | several | - | MCA0974 or MCA0975 or MCA1728 or MCA2417 | -
folate transport via diffusion (extracellular to periplasm) | folate [extracellular space] <-> folate [periplasm] | several | - | - | -
Folate transport in via symport (periplasm) | folate [periplasm] + H(+) [periplasm] -> folate [cytosol] + H(+) [cytosol] | several | - | MCA1506 | -
fumarate(2-) transport via diffusion (extracellular to periplasm) | fumarate(2-) [extracellular space] <-> fumarate(2-) [periplasm] | several | - | - | -
Fumarate transport via proton symport (2 H) (periplasm) | fumarate(2-) [periplasm] + 2 H(+) [periplasm] -> fumarate(2-) [cytosol] + 2 H(+) [cytosol] | several | - | MCA1872 | -
Glycerol transport via diffusion (extracellular to periplasm) | Glycerol [extracellular space] <-> Glycerol [periplasm] | several | - | - | -
Glycerol transport via symport | Glycerol [periplasm] + H(+) [periplasm] <-> Glycerol [cytosol] + H(+) [cytosol] | several | - | MCA0615 or MCA1162 or MCA3074 | -
guanine transport via diffusion (extracellular to periplasm) | guanine [extracellular space] <-> guanine [periplasm] | several | - | - | -
Guanine transport in via proton symport (periplasm) | guanine [periplasm] + H(+) [periplasm] <-> guanine [cytosol] + H(+) [cytosol] | several | - | MCA1664 | -
H2O transport via diffusion (extracellular to periplasm) | H2O [extracellular space] <-> H2O [periplasm] | several | - | - | -
Diffusion H2O between Periplasm and Cytosol | H2O [periplasm] <-> H2O [cytosol] | several | - | - | -
hydroxylamine transport via diffusion (extracellular to periplasm) | hydroxylamine [extracellular space] <-> hydroxylamine [periplasm] | several | - | - | -
Diffusion Hydroxylamine between Periplasm and Cytosol | hydroxylamine [periplasm] <-> hydroxylamine [cytosol] | several | - | - | -
H(+) transport via diffusion (extracellular to periplasm) | H(+) [extracellular space] <-> H(+) [periplasm] | several | - | - | -
(S)-malate transport via diffusion (extracellular to periplasm) | (S)-malate [extracellular space] <-> (S)-malate [periplasm] | several | - | - | -
Malate transport via proton symport (2 H) (periplasm) | 2 H(+) [periplasm] + (S)-malate [periplasm] -> 2 H(+) [cytosol] + (S)-malate [cytosol] | several | - | MCA1872 | -
Mg(2+) transport via diffusion (extracellular to periplasm) | Mg(2+) [extracellular space] <-> Mg(2+) [periplasm] | several | - | - | -
Magnesium (+2) transport in via diffusion | Mg(2+) [periplasm] -> Mg(2+) [cytosol] | several | - | MCA0108 | -
Magnesium (Mg+2) ABC transporter (ubtake, periplasm) | ATP [cytosol] + H2O [cytosol] + Mg(2+) [periplasm] -> ADP [cytosol] + H(+) [cytosol] + Mg(2+) [cytosol] + phosphate [cytosol] | several | - | MCA1929 | -
Manganese(2+) transport via diffusion (extracellular to periplasm) | Manganese(2+) [extracellular space] <-> Manganese(2+) [periplasm] | several | - | - | -
Manganese transport in via permease (no H+) | Manganese(2+) [periplasm] -> Manganese(2+) [cytosol] | several | - | MCA0974 or MCA0975 or MCA1728 or MCA2417 | -
Manganese (Mn+2) transport out via proton antiport (periplasm) | H(+) [periplasm] + Manganese(2+) [cytosol] -> H(+) [cytosol] + Manganese(2+) [periplasm] | several | - | MCA1801 | -
dinitrogen oxide transport via diffusion (extracellular to periplasm) | dinitrogen oxide [extracellular space] <-> dinitrogen oxide [periplasm] | several | - | - | -
Nitrogen exchange, diffusion (extra-organism to periplasm) | dinitrogen [extracellular space] <-> dinitrogen [periplasm] | several | - | - | -
Nitrogen exchange, diffusion (periplasm) | dinitrogen [periplasm] <-> dinitrogen [cytosol] | several | - | - | -
type-1 nadh:quinone oxidoreductase (H+-translocating) | 4 H(+) [cytosol] + NADH(2-) [cytosol] + Ubiquinone-8 [mitochondrial intermembrane space] -> 3 H(+) [periplasm] + NAD(+) [cytosol] + Ubiquinol-8 [mitochondrial intermembrane space] | several | - | MCA1347 and MCA1348 and MCA1349 and MCA1350 and MCA1351 and MCA1352 and MCA1353 and MCA1354 and MCA1355 and MCA1356 and MCA1357 and MCA1358 and MCA1359 | -
type-2 nadh:quinone oxidoreductase (non-electrogenic) | H(+) [cytosol] + NADH(2-) [cytosol] + Ubiquinone-8 [mitochondrial intermembrane space] -> NAD(+) [cytosol] + Ubiquinol-8 [mitochondrial intermembrane space] | several | - | MCA1918 | -
Ammonium transport via diffusion (extracellular to periplasm) | Ammonium [extracellular space] <-> Ammonium [periplasm] | several | - | - | -
Diffusion NH3 between Periplasm and Cytosol | Ammonium [periplasm] <-> Ammonium [cytosol] | several | - | (MCA0268 and MCA0490 and MCA2136) or MCA1581 | -
Nickel transport via diffusion (extracellular to periplasm) | Nickel [extracellular space] <-> Nickel [periplasm] | several | - | - | -
Nickel transport via ABC system (uptake, periplasm) | ATP [cytosol] + H2O [cytosol] + Nickel [periplasm] -> ADP [cytosol] + H(+) [cytosol] + Nickel [cytosol] + phosphate [cytosol] | several | - | MCA1929 | -
Nickel (Ni+2) transport out via proton antiport (periplasm) | H(+) [periplasm] + 2 Nickel [cytosol] -> H(+) [cytosol] + 2 Nickel [periplasm] | several | - | MCA2720 | -
nitrite transport via diffusion (extracellular to periplasm) | nitrite [extracellular space] <-> nitrite [periplasm] | several | - | - | -
Diffusion Hydroxylamine between Periplasm and Cytosol | nitrite [periplasm] <-> nitrite [cytosol] | several | - | - | -
Nitrite reductase (cytochrome; ammonia-forming) | 6 ferrocytochrome c [periplasm] + 8 H(+) [cytosol] + nitrite [cytosol] -> 6 ferricytochrome c [periplasm] + 2 H2O [cytosol] + Ammonium [cytosol] | several | - | MCA2059 | - Closed in the default model.
Ubiquinol-cytochrome c oxidoreductase Complex III | 2 ferricytochrome c [periplasm] + 2 H(+) [cytosol] + Ubiquinol-8 [mitochondrial intermembrane space] -> 2 ferrocytochrome c [periplasm] + 4 H(+) [periplasm] + Ubiquinone-8 [mitochondrial intermembrane space] | several | - | MCA1960_c and MCA1961_c and MCA1962 and MCA2405 | -
cytochrome aa3 terminal oxidase - Complex IV | 4 ferrocytochrome c [periplasm] + 8 H(+) [cytosol] + dioxygen [cytosol] -> 4 ferricytochrome c [periplasm] + 2 H2O [cytosol] + 4 H(+) [periplasm] | several | - | ((MCA0879 and MCA0880) or (MCA2396 and MCA2397)) and MCA0882 and MCA0883 | -
Nitrite reductase (cytochrome; NO-forming) | ferrocytochrome c [periplasm] + 2 H(+) [cytosol] + nitrite [cytosol] -> ferricytochrome c [periplasm] + H2O [cytosol] + nitric oxide [cytosol] | several | - | MCA2059 | - Closed in the default model.
Nitrate transport in via nitrite antiport (periplasm) | nitrite [cytosol] + nitrate [periplasm] <-> nitrite [periplasm] + nitrate [cytosol] | several | - | MCA0589 or MCA0594 | -
Nitrate reductase (Ubiquinol-8) | nitrate [cytosol] + Ubiquinol-8 [mitochondrial intermembrane space] -> H2O [cytosol] + nitrite [cytosol] + Ubiquinone-8 [mitochondrial intermembrane space] | several | - | MCA0590 | -
Diffusion of Nitrate between Extracellular and Periplasm | no3_e [extracellular space] -> nitrate [periplasm] | several | - | - | -
Nitrate transport in via proton symport (periplasm) | H(+) [periplasm] + nitrate [periplasm] -> H(+) [cytosol] + nitrate [cytosol] | several | - | MCA0589 or MCA0594 | -
nitric oxide transport via diffusion (extracellular to periplasm) | nitric oxide [extracellular space] <-> nitric oxide [periplasm] | several | - | - | -
O16 antigen (x4) core oligosaccharide lipid A transport via ABC system (periplasm to extracellular) | ATP [cytosol] + H2O [cytosol] + (O16 antigen)x4 core oligosaccharide lipid A [periplasm] -> ADP [cytosol] + H(+) [cytosol] + (O16 antigen)x4 core oligosaccharide lipid A [extracellular space] + phosphate [cytosol] | several | - | - | -
dioxygen transport via diffusion (extracellular to periplasm) | dioxygen [extracellular space] <-> dioxygen [periplasm] | several | - | - | -
Diffusion H2O between Periplasm and Cytosol | dioxygen [periplasm] <-> dioxygen [cytosol] | several | - | - | -
particulate ammonia monooxygenase | Ammonium [periplasm] + dioxygen [periplasm] + Ubiquinol-8 [mitochondrial intermembrane space] -> H2O [periplasm] + H(+) [periplasm] + hydroxylamine [periplasm] + Ubiquinone-8 [mitochondrial intermembrane space] | several | - | ((MCA1796 and MCA1797 and MCA1798) or (MCA2853 and MCA2854 and MCA2855)) and MCA0295 | -
orotate transport via diffusion (extracellular to periplasm) | orotate [extracellular space] <-> orotate [periplasm] | several | - | - | -
Orotate transport via proton symport (2 H) (periplasm) | 2 H(+) [periplasm] + orotate [periplasm] -> 2 H(+) [cytosol] + orotate [cytosol] | several | - | MCA1872 | -
Protoheme transport via ABC system (periplasm) | ATP [cytosol] + H2O [cytosol] + heme b [cytosol] -> ADP [cytosol] + H(+) [cytosol] + heme b [periplasm] + phosphate [cytosol] | several | - | MCA0952 and MCA0953 and MCA0954 | -
heme b transport via diffusion (extracellular to periplasm) | heme b [extracellular space] <-> heme b [periplasm] | several | - | - | -
Phosphate reversible transport via symport (periplasm) | H(+) [periplasm] + phosphate [periplasm] <-> H(+) [cytosol] + phosphate [cytosol] | several | - | MCA1005 | -
phosphate transport via diffusion (extracellular to periplasm) | phosphate [extracellular space] <-> phosphate [periplasm] | several | - | - | -
Phosphate transport via ABC system (uptake, periplasm) | ATP [cytosol] + H2O [cytosol] + phosphate [periplasm] -> ADP [cytosol] + H(+) [cytosol] + 2 phosphate [cytosol] | several | - | MCA1072 and MCA1073 and MCA1074 | -
Proton-translocating pyrophosphatase | H2O [cytosol] + H(+) [cytosol] + diphosphate(3-) [cytosol] -> 2 H(+) [periplasm] + 2 phosphate [cytosol] | several | - | MCA1252 or MCA1188 | -
putrescine transport via diffusion (extracellular to periplasm) | putrescine [extracellular space] <-> putrescine [periplasm] | several | - | - | -
Putrescine transport via ABC system (periplasm) | ATP [cytosol] + H2O [cytosol] + putrescine [periplasm] -> ADP [cytosol] + H(+) [cytosol] + phosphate [cytosol] + putrescine [cytosol] | several | - | MCA0869 and MCA0870 and MCA0871 | -
pyruvate transport via diffusion (extracellular to periplasm) | pyruvate [extracellular space] <-> pyruvate [periplasm] | several | - | - | -
L-serine transport via diffusion (extracellular to periplasm) | L-serine [extracellular space] <-> L-serine [periplasm] | several | - | - | -
Serine/Threonine exchanger SteT (periplasm) | L-serine [cytosol] + L-threonine zwitterion [periplasm] <-> L-serine [periplasm] + L-threonine zwitterion [cytosol] | several | - | MCA0718 or MCA2830 | -
sulfate transport via diffusion (extracellular to periplasm) | sulfate [extracellular space] <-> sulfate [periplasm] | several | - | - | -
Sulfate transport via ABC system (periplasm) | ATP [cytosol] + H2O [cytosol] + sulfate [periplasm] -> ADP [cytosol] + H(+) [cytosol] + phosphate [cytosol] + sulfate [cytosol] | several | - | MCA1181 and MCA1182 and MCA1183 | -
spermidine(3+) transport via diffusion (extracellular to periplasm) | spermidine(3+) [extracellular space] <-> spermidine(3+) [periplasm] | several | - | - | -
Spermidine transport via ABC system (periplasm) | ATP [cytosol] + H2O [cytosol] + spermidine(3+) [periplasm] -> ADP [cytosol] + H(+) [cytosol] + phosphate [cytosol] + spermidine(3+) [cytosol] | several | - | MCA0869 and MCA0870 and MCA0871 | -
succinate(2-) transport via diffusion (extracellular to periplasm) | succinate(2-) [extracellular space] <-> succinate(2-) [periplasm] | several | - | - | -
Succinate transport via proton symport (2 H) (periplasm) | 2 H(+) [periplasm] + succinate(2-) [periplasm] -> 2 H(+) [cytosol] + succinate(2-) [cytosol] | several | - | MCA1872 | -
L-threonine zwitterion transport via diffusion (extracellular to periplasm) | L-threonine zwitterion [extracellular space] <-> L-threonine zwitterion [periplasm] | several | - | - | -
trioxidosulfanidosulfate(1-) transport via diffusion (extracellular to periplasm) | trioxidosulfanidosulfate(1-) [extracellular space] <-> trioxidosulfanidosulfate(1-) [periplasm] | several | - | - | -